Transport, Inner Membrane in an organism or community that the file does not name (part 1 of 2)
Subsystem of SRR9275321.asm1 (Gibbons-Lab/2021_microbiome_course_data), a genome-scale metabolic model of an organism or community that the file does not name. It holds 202 reactions and 99 genes.
The model file names no subsystems; reactions are grouped by the subsystem or pathway that their identifiers have in BiGG, VMH, KEGG or MetaCyc, so a group may be only a fragment of its pathway.

- 1,2-Diacyl-sn-glycerol (ditetradecanoyl, n-C14:0) [periplasm] -> 1,2-Diacyl-sn-glycerol (ditetradecanoyl, n-C14:0) [cytosol]. 1,2 diacylglycerol transport via flipping (periplasm to cytoplasm, n-C14:0), no gene assigned.
- 1,2-Diacyl-sn-glycerol (ditetradec-7-enoyl, n-C14:1) [periplasm] -> 1,2-Diacyl-sn-glycerol (ditetradec-7-enoyl, n-C14:1) [cytosol]. 1,2 diacylglycerol transport via flipping (periplasm to cytoplasm, n-C14:1), no gene assigned.
- 1,2-Diacyl-sn-glycerol (dihexadecanoyl, n-C16:0) [periplasm] -> 1,2-Diacyl-sn-glycerol (dihexadecanoyl, n-C16:0) [cytosol]. 1,2 diacylglycerol transport via flipping (periplasm to cytoplasm, n-C16:0), no gene assigned.
- 1,2-Diacyl-sn-glycerol (dihexadec-9-enoyl, n-C16:1) [periplasm] -> 1,2-Diacyl-sn-glycerol (dihexadec-9-enoyl, n-C16:1) [cytosol]. 1,2 diacylglycerol transport via flipping (periplasm to cytoplasm, n-C16:1), no gene assigned.
- 1,2-Diacyl-sn-glycerol (dioctadecanoyl, n-C18:0) [periplasm] -> 1,2-Diacyl-sn-glycerol (dioctadecanoyl, n-C18:0) [cytosol]. 1,2 diacylglycerol transport via flipping (periplasm to cytoplasm, n-C18:0), no gene assigned.
- 1,2-Diacyl-sn-glycerol (dioctadec-11-enoyl, n-C18:1) [periplasm] -> 1,2-Diacyl-sn-glycerol (dioctadec-11-enoyl, n-C18:1) [cytosol]. 1,2 diacylglycerol transport via flipping (periplasm to cytoplasm, n-C18:1), no gene assigned.
- (R)-Propane-1,2-diol [periplasm] <-> (R)-Propane-1,2-diol [cytosol]. (R)-Propane-1,2-diol facilitated transport (periplasm), encoded by k141_22_103.
- (S)-Propane-1,2-diol [periplasm] <-> (S)-Propane-1,2-diol [cytosol]. (S)-Propane-1,2-diol facilitated transport (periplasm), encoded by k141_22_103.
- 2,5-diketo-D-gluconate [periplasm] + H+ [periplasm] -> 2,5-diketo-D-gluconate [cytosol] + H+ [cytosol]. 2 5 diketo D gluconate transport via proton symport  reversible  periplasm, no gene assigned.
- 2-Acyl-sn-glycero-3-phosphoethanolamine (n-C12:0) [periplasm] -> 2-Acyl-sn-glycero-3-phosphoethanolamine (n-C12:0) [cytosol]. 2-Acyl-sn-glycero-3-phosphoethanolamine (n-C12:0) transporter via facilitated diffusion (periplasm), no gene assigned.
- 2-Acyl-sn-glycero-3-phosphoethanolamine (n-C14:0) [periplasm] -> 2-Acyl-sn-glycero-3-phosphoethanolamine (n-C14:0) [cytosol]. 2-Acyl-sn-glycero-3-phosphoethanolamine (n-C14:0) transporter via facilitated diffusion (periplasm), no gene assigned.
- 2-Acyl-sn-glycero-3-phosphoethanolamine (n-C14:1) [periplasm] -> 2-Acyl-sn-glycero-3-phosphoethanolamine (n-C14:1) [cytosol]. 2-Acyl-sn-glycero-3-phosphoethanolamine (n-C14:1) transporter via facilitated diffusion (periplasm), no gene assigned.
- 2-Acyl-sn-glycero-3-phosphoethanolamine (n-C16:0) [periplasm] -> 2-Acyl-sn-glycero-3-phosphoethanolamine (n-C16:0) [cytosol]. 2-Acyl-sn-glycero-3-phosphoethanolamine (n-C16:0) transporter via facilitated diffusion (periplasm), no gene assigned.
- 2-Acyl-sn-glycero-3-phosphoethanolamine (n-C16:1) [periplasm] -> 2-Acyl-sn-glycero-3-phosphoethanolamine (n-C16:1) [cytosol]. 2-Acyl-sn-glycero-3-phosphoethanolamine (n-C16:1) transporter via facilitated diffusion (periplasm), no gene assigned.
- 2-Acyl-sn-glycero-3-phosphoethanolamine (n-C18:0) [periplasm] -> 2-Acyl-sn-glycero-3-phosphoethanolamine (n-C18:0) [cytosol]. 2-Acyl-sn-glycero-3-phosphoethanolamine (n-C18:0) transporter via facilitated diffusion (periplasm), no gene assigned.
- 2-Acyl-sn-glycero-3-phosphoethanolamine (n-C18:1) [periplasm] -> 2-Acyl-sn-glycero-3-phosphoethanolamine (n-C18:1) [cytosol]. 2-Acyl-sn-glycero-3-phosphoethanolamine (n-C18:1) transporter via facilitated diffusion (periplasm), no gene assigned.
- 2-Acyl-sn-glycero-3-phosphoglycerol (n-C12:0) [periplasm] -> 2-Acyl-sn-glycero-3-phosphoglycerol (n-C12:0) [cytosol]. 2-Acyl-sn-glycero-3-phosphoglycerol (n-C12:0) transporter via facilitated diffusion (periplasm), no gene assigned.
- 2-Acyl-sn-glycero-3-phosphoglycerol (n-C14:0) [periplasm] -> 2-Acyl-sn-glycero-3-phosphoglycerol (n-C14:0) [cytosol]. 2-Acyl-sn-glycero-3-phosphoglycerol (n-C14:0) transporter via facilitated diffusion (periplasm), no gene assigned.
- 2-Acyl-sn-glycero-3-phosphoglycerol (n-C14:1) [periplasm] -> 2-Acyl-sn-glycero-3-phosphoglycerol (n-C14:1) [cytosol]. 2-Acyl-sn-glycero-3-phosphoglycerol (n-C14:1) transporter via facilitated diffusion (periplasm), no gene assigned.
- 2-Acyl-sn-glycero-3-phosphoglycerol (n-C16:0) [periplasm] -> 2-Acyl-sn-glycero-3-phosphoglycerol (n-C16:0) [cytosol]. 2-Acyl-sn-glycero-3-phosphoglycerol (n-C16:0) transporter via facilitated diffusion (periplasm), no gene assigned.
- 2-Acyl-sn-glycero-3-phosphoglycerol (n-C16:1) [periplasm] -> 2-Acyl-sn-glycero-3-phosphoglycerol (n-C16:1) [cytosol]. 2-Acyl-sn-glycero-3-phosphoglycerol (n-C16:1) transporter via facilitated diffusion (periplasm), no gene assigned.
- 2-Acyl-sn-glycero-3-phosphoglycerol (n-C18:0) [periplasm] -> 2-Acyl-sn-glycero-3-phosphoglycerol (n-C18:0) [cytosol]. 2-Acyl-sn-glycero-3-phosphoglycerol (n-C18:0) transporter via facilitated diffusion (periplasm), no gene assigned.
- 2-Acyl-sn-glycero-3-phosphoglycerol (n-C18:1) [periplasm] -> 2-Acyl-sn-glycero-3-phosphoglycerol (n-C18:1) [cytosol]. 2-Acyl-sn-glycero-3-phosphoglycerol (n-C18:1) transporter via facilitated diffusion (periplasm), no gene assigned.
- 2-Dehydro-D-gluconate [periplasm] + H+ [periplasm] -> 2-Dehydro-D-gluconate [cytosol] + H+ [cytosol]. 2 ketogluconate transporter, no gene assigned.
- 3,4-Dihydroxybenzoate [periplasm] + H+ [periplasm] -> 3,4-Dihydroxybenzoate [cytosol] + H+ [cytosol]. 3,4DHBZ1t LPAREN pp RPAREN, encoded by k141_34_251.
- 5-Dehydro-D-gluconate [periplasm] + H+ [periplasm] -> 5-Dehydro-D-gluconate [cytosol] + H+ [cytosol]. 5-Dehydro-D-gluconate transport via proton symport, reversible (periplasm), encoded by k141_36_27.
- 4-Aminobutanoate [periplasm] + H+ [periplasm] -> 4-Aminobutanoate [cytosol] + H+ [cytosol]. 4-aminobutyrate transport in via proton symport (periplasm), encoded by k141_36_127.
- Acetaldehyde [periplasm] <-> Acetaldehyde [cytosol]. Acetaldehyde reversible transport (periplasm), spontaneous (no gene).
- N-Acetyl-D-glucosamine [periplasm] + Phosphoenolpyruvate [cytosol] -> N-Acetyl-D-glucosamine 6-phosphate [cytosol] + Pyruvate [cytosol]. N-Acetyl-D-glucosamine transport via PEP:Pyr PTS  (periplasm), encoded by k141_33_304 or k141_8_16 or (k141_33_304 and k141_8_16).
- Adenine [periplasm] + H+ [periplasm] -> Adenine [cytosol] + H+ [cytosol]. Adenine transport via proton symport (reversible) (periplasm), encoded by k141_36_113 or k141_37_192.
- Adenosine [periplasm] + H+ [periplasm] -> Adenosine [cytosol] + H+ [cytosol]. Adenosine transport in via proton symport (periplasm), no gene assigned.
- D-Alanyl-D-alanine [periplasm] + ATP [cytosol] + H2O [cytosol] -> ADP [cytosol] + D-Alanyl-D-alanine [cytosol] + H+ [cytosol] + Phosphate [cytosol]. D-alanyl-D-alanine (DalaDala) transport via ABC system (periplasm), encoded by (k141_33_190 and k141_33_191 and k141_33_192 and k141_34_242) or (k141_33_190 and k141_33_191 and k141_34_240 and k141_34_274) or (k141_33_191 and k141_33_192 and k141_34_242 and k141_34_274) or (k141_33_194 and k141_34_239 and k141_34_240 and k141_34_274) or (k141_33_190 and k141_33_191 and k141_33_192 and k141_34_242 and k141_34_274) or (k141_33_190 and k141_33_191 and k141_33_194 and k141_34_240 and k141_34_274) or (k141_33_192 and k141_33_194 and k141_34_239 and k141_34_272 and k141_34_274) or (k141_33_194 and k141_34_239 and k141_34_240 and k141_34_272 and k141_34_274).
- L-Alanine [periplasm] + ATP [cytosol] + H2O [cytosol] -> ADP [cytosol] + L-Alanine [cytosol] + H+ [cytosol] + Phosphate [cytosol]. L-alanine transport via ABC system (periplasm), encoded by (k141_33_229 and k141_33_230 and k141_33_231 and k141_33_232) or (k141_33_233 and k141_38_78 and k141_38_79 and k141_38_80 and k141_38_81).
- L-Alanine [periplasm] + H+ [periplasm] -> L-Alanine [cytosol] + H+ [cytosol]. L-alanine transport in via proton symport (periplasm), encoded by k141_38_103.
- L-Arginine [periplasm] + ATP [cytosol] + H2O [cytosol] -> ADP [cytosol] + L-Arginine [cytosol] + H+ [cytosol] + Phosphate [cytosol]. L-arginine transport via ABC system (periplasm) (EC 3.6.3.21), encoded by k141_33_201 or (k141_33_201 and k141_33_94) or (k141_33_201 and k141_33_99) or (k141_33_94 and k141_34_75) or (k141_33_94 and k141_37_187) or (k141_33_96 and k141_37_187) or (k141_33_174 and k141_33_95 and k141_33_97) or (k141_33_175 and k141_33_202 and k141_34_75) or (k141_33_201 and k141_33_202 and k141_33_96) or (k141_33_175 and k141_33_94 and k141_34_75 and k141_37_9).
- L-Arginine [periplasm] + H+ [periplasm] -> L-Arginine [cytosol] + H+ [cytosol]. L lysine transport in via proton symport  periplasm, encoded by k141_22_31.
- L-Aspartate [periplasm] + ATP [cytosol] + H2O [cytosol] -> ADP [cytosol] + L-Aspartate [cytosol] + H+ [cytosol] + Phosphate [cytosol]. L-aspartate transport via ABC system (periplasm) (EC 3.6.3.21), encoded by (k141_33_175 and k141_33_97) or (k141_33_95 and k141_33_97) or (k141_33_174 and k141_33_95 and k141_33_97).
- Beta-Alanine [periplasm] + H+ [periplasm] -> Beta-Alanine [cytosol] + H+ [cytosol]. Beta-alanine transport in via proton symport (periplasm), encoded by k141_38_103.
- Benzyl alcohol [periplasm] + H+ [periplasm] -> Benzyl alcohol [cytosol] + H+ [cytosol]. Benzyl alcohol transport in via proton symport (periplasm), no gene assigned.
- ATP [cytosol] + Calcium [periplasm] + H2O [cytosol] -> ADP [cytosol] + Calcium [cytosol] + H+ [cytosol] + Phosphate [cytosol]. Calcium transport via ABC system (periplasm) (EC 3.6.3.8), encoded by k141_34_233 or k141_9_40.
- Cellobiose [extracellular space] + Phosphoenolpyruvate [cytosol] -> 6-Phospho-beta-D-glucosyl-(1,4)-D-glucose [cytosol] + Pyruvate [cytosol]. Cellobiose transport via PEPPyr PTS, encoded by k141_8_16.
- ATP [cytosol] + Cys Gly [periplasm] + H2O [cytosol] -> ADP [cytosol] + Cys Gly [cytosol] + H+ [cytosol] + Phosphate [cytosol]. L-Cysteinylglycine (Cys-Gly) transport via ABC system (periplasm), encoded by (k141_33_190 and k141_33_191 and k141_34_240 and k141_34_274) or (k141_33_194 and k141_34_239 and k141_34_240 and k141_34_274) or (k141_33_190 and k141_33_191 and k141_33_194 and k141_34_240 and k141_34_274) or (k141_33_192 and k141_33_194 and k141_34_239 and k141_34_272 and k141_34_274) or (k141_33_194 and k141_34_239 and k141_34_240 and k141_34_272 and k141_34_274).
- ATP [cytosol] + Choline [periplasm] + H2O [cytosol] -> ADP [cytosol] + Choline [cytosol] + H+ [cytosol] + Phosphate [cytosol]. Choline transport via ABC system (periplasm), encoded by k141_33_209 or k141_37_127.
- N,N'-diacetylchitobiose [periplasm] + Phosphoenolpyruvate [cytosol] -> Diacetylchitobiose-6-phosphate [cytosol] + Pyruvate [cytosol]. Chitobiose transport via PEP:Pyr PTS (periplasm), encoded by k141_8_16.
- Chloramphenicol [periplasm] -> Chloramphenicol [cytosol]. Chloramphenicol transport via diffusion  periplasm to cytosol, no gene assigned.
- CO2 [periplasm] <-> CO2 [cytosol]. CO2 transporter via diffusion (periplasm), spontaneous (no gene).
- Creatine cytosol [periplasm] + H+ [periplasm] -> Creatine cytosol [cytosol] + H+ [cytosol]. Creatine transport via proton symport  reversible  periplasm, encoded by k141_38_92.
- ATP [cytosol] + L-Carnitine [periplasm] + H2O [cytosol] -> ADP [cytosol] + L-Carnitine [cytosol] + H+ [cytosol] + Phosphate [cytosol]. L-carnitine transport via ABC system (periplasm), encoded by k141_35_7.
- ATP [cytosol] + Copper [periplasm] + H2O [cytosol] -> ADP [cytosol] + Copper [cytosol] + H+ [cytosol] + Phosphate [cytosol]. Copper transport via ABC system (periplasm) (EC 3.6.3.4), encoded by k141_25_66 or k141_37_268.
- Cytidine [periplasm] + H+ [periplasm] -> Cytidine [cytosol] + H+ [cytosol]. Cytidine transport in via proton symport (periplasm), no gene assigned.
- Carbon monoxide [periplasm] <-> Carbon monoxide [cytosol]. Co transport via diffusion (periplasm to cytosol), spontaneous (no gene).
- D-Alanine [periplasm] + ATP [cytosol] + H2O [cytosol] -> ADP [cytosol] + D-Alanine [cytosol] + H+ [cytosol] + Phosphate [cytosol]. D-alanine transport via ABC peptide transporter, encoded by k141_33_229 and k141_33_230 and k141_33_231 and k141_33_232.
- D-Alanine [periplasm] + H+ [periplasm] -> D-Alanine [cytosol] + H+ [cytosol]. D-alanine transport in via proton symport (periplasm), encoded by k141_38_103.
- H+ [periplasm] + D-Serine [periplasm] -> H+ [cytosol] + D-Serine [cytosol]. D-serine transport in via proton symport (periplasm), encoded by k141_38_103.
- 1-deoxy-D-xylulose [periplasm] + H+ [periplasm] -> 1-deoxy-D-xylulose [cytosol] + H+ [cytosol]. 1-deoxy-d-xyluose transport, no gene assigned.
- Ethanolamine [periplasm] + H+ [periplasm] -> Ethanolamine [cytosol] + H+ [cytosol]. Ethanolamine transport in via proton symport, encoded by k141_33_184.
- Ethanol [periplasm] <-> Ethanol [cytosol]. Ethanol reversible transport via diffusion (periplasm), spontaneous (no gene).
- Formaldehyde [periplasm] <-> Formaldehyde [cytosol]. Formaldehyde transport via diffusion (periplasm), spontaneous (no gene).
- Fe2+ [periplasm] + GTP [cytosol] + H2O [cytosol] -> Fe2+ [cytosol] + GDP [cytosol] + H+ [cytosol] + Phosphate [cytosol]. Iron (II) transport via ABC system (GTP) (periplasm), encoded by k141_33_54.
- Iron (Fe3+) [periplasm] + GTP [cytosol] + H2O [cytosol] -> Iron (Fe3+) [cytosol] + GDP [cytosol] + H+ [cytosol] + Phosphate [cytosol]. Iron (III) transport via ABC system (GTP) (periplasm), encoded by k141_33_54.
- ATP [cytosol] + Enterochelin [cytosol] + H2O [cytosol] -> ADP [cytosol] + Enterochelin [periplasm] + H+ [cytosol] + Phosphate [cytosol]. Enterochelin transport2 via ABC system periplasm, encoded by k141_35_43.
- D-Fructose [periplasm] + Phosphoenolpyruvate [cytosol] -> D-Fructose 6-phosphate [cytosol] + Pyruvate [cytosol]. Fructose transport via PEP:Pyr PTS (f6p generating) (periplasm), encoded by k141_8_16.
- D-Fructose [periplasm] + Phosphoenolpyruvate [cytosol] -> D-Fructose 1-phosphate [cytosol] + Pyruvate [cytosol]. D-fructose transport via PEP:Pyr PTS (periplasm), encoded by k141_8_16.
- ATP [cytosol] + Sn-Glycero-3-phosphocholine [periplasm] + H2O [cytosol] -> ADP [cytosol] + Sn-Glycero-3-phosphocholine [cytosol] + H+ [cytosol] + Phosphate [cytosol]. Sn-glycerol-3-phosphocholine transport via ABC system (periplasm), encoded by (k141_9_28 and k141_9_3) or (k141_22_15 and k141_9_28 and k141_9_4).
- ATP [cytosol] + Sn-Glycero-3-phosphoethanolamine [periplasm] + H2O [cytosol] -> ADP [cytosol] + Sn-Glycero-3-phosphoethanolamine [cytosol] + H+ [cytosol] + Phosphate [cytosol]. Sn-glycerol-3-phosphoethanolamine transport via ABC system (periplasm), encoded by (k141_9_28 and k141_9_3) or (k141_22_15 and k141_9_28 and k141_9_4).
- ATP [cytosol] + Glycerophosphoglycerol [periplasm] + H2O [cytosol] -> ADP [cytosol] + Glycerophosphoglycerol [cytosol] + H+ [cytosol] + Phosphate [cytosol]. Sn-glycerol-3-phosphoglycerol transport via ABC system (periplasm), encoded by (k141_9_28 and k141_9_3) or (k141_22_15 and k141_9_28 and k141_9_4).
- ATP [cytosol] + Sn-Glycero-3-phospho-1-inositol [periplasm] + H2O [cytosol] -> ADP [cytosol] + Sn-Glycero-3-phospho-1-inositol [cytosol] + H+ [cytosol] + Phosphate [cytosol]. Sn-glycerol-3-phosphoethanolamine transport via ABC system (periplasm), encoded by (k141_9_28 and k141_9_3) or (k141_22_15 and k141_9_28 and k141_9_4).
- ATP [cytosol] + D-Galactose [periplasm] + H2O [cytosol] -> ADP [cytosol] + D-Galactose [cytosol] + H+ [cytosol] + Phosphate [cytosol]. D-galactose transport via ABC system (periplasm) (EC 3.6.3.17), encoded by k141_33_86 or (k141_33_84 and k141_33_85 and k141_33_87) or (k141_33_84 and k141_33_85 and k141_33_86 and k141_33_87).
- D-Galactose [periplasm] + H+ [periplasm] -> D-Galactose [cytosol] + H+ [cytosol]. D-galactose transport in via proton symport (periplasm), encoded by k141_35_41.
- D-Gluconate [periplasm] + H+ [periplasm] -> D-Gluconate [cytosol] + H+ [cytosol]. D-gluconate transport via proton symport, reversible (periplasm), encoded by k141_36_27.
- ATP [cytosol] + D-Glucose [periplasm] + H2O [cytosol] -> ADP [cytosol] + D-Glucose [cytosol] + H+ [cytosol] + Phosphate [cytosol]. D-glucose transport via ABC system (periplasm) (EC 3.6.3.17), encoded by k141_33_86 or (k141_33_254 and k141_9_28 and k141_9_4).
- D-Glucose [periplasm] + Phosphoenolpyruvate [cytosol] -> D-Glucose 6-phosphate [cytosol] + Pyruvate [cytosol]. D-glucose transport via PEP:Pyr PTS (periplasm), encoded by k141_8_16.
- D-Glucose [periplasm] + H+ [periplasm] -> D-Glucose [cytosol] + H+ [cytosol]. D-glucose transport in via proton symport (periplasm), encoded by k141_34_365 or k141_35_41.
- ATP [cytosol] + L-Glutamine [periplasm] + H2O [cytosol] -> ADP [cytosol] + L-Glutamine [cytosol] + H+ [cytosol] + Phosphate [cytosol]. L-glutamine transport via ABC system (periplasm) (EC 3.6.3.21), encoded by (k141_33_201 and k141_33_99) or (k141_33_97 and k141_33_99).
- Glutarate [periplasm] + H+ [periplasm] -> Glutarate [cytosol] + H+ [cytosol]. Glutarate reversible transport via symport  periplasm, no gene assigned.
- ATP [cytosol] + L-Glutamate [periplasm] + H2O [cytosol] -> ADP [cytosol] + L-Glutamate [cytosol] + H+ [cytosol] + Phosphate [cytosol]. L-glutamate transport via ABC system (periplasm) (EC 3.6.3.21), encoded by (k141_33_175 and k141_33_97) or (k141_33_95 and k141_33_97) or (k141_33_174 and k141_33_95 and k141_33_97).
- D-Glyceraldehyde [periplasm] <-> D-Glyceraldehyde [cytosol]. Glyceraldehyde facilitated diffusion (periplasm), encoded by k141_22_103.
- ATP [cytosol] + Glycerol 3-phosphate [periplasm] + H2O [cytosol] -> ADP [cytosol] + Glycerol 3-phosphate [cytosol] + H+ [cytosol] + Phosphate [cytosol]. Sn-Glycerol 3-phosphate transport via ABC system (periplasm) (EC 3.6.3.20), encoded by (k141_9_28 and k141_9_3) or (k141_22_15 and k141_9_28 and k141_9_4).
- Glycerol [cytosol] <-> Glycerol [periplasm]. Glycerol transport via channel (periplasm), encoded by k141_22_103 (can also be spontaneous).
- Guanine [periplasm] + H+ [periplasm] -> Guanine [cytosol] + H+ [cytosol]. Guanine transport in via proton symport (periplasm), encoded by k141_36_113 or k141_37_192.
- Guanine [periplasm] <-> Guanine [cytosol]. Guanine transport via diffusion (periplasm), encoded by k141_36_113.
- H2O [periplasm] <-> H2O [cytosol]. H2O transport via diffusion (periplasm), encoded by k141_37_67 (can also be spontaneous).
- Hydrogen [periplasm] <-> Hydrogen [cytosol]. Hydrogen transport diffusion (periplasm), spontaneous (no gene).
- Mercury charged 2 [periplasm] -> Mercury charged 2 [cytosol]. Mercury  Hg2  transport via diffusion  periplasm to cytoplasm, no gene assigned.
- ATP [cytosol] + H2O [cytosol] + L-Histidine [periplasm] -> ADP [cytosol] + H+ [cytosol] + L-Histidine [cytosol] + Phosphate [cytosol]. L-histidine transport via ABC system (periplasm) (EC 3.6.3.21), encoded by (k141_33_201 and k141_33_203) or (k141_33_203 and k141_37_187) or (k141_33_94 and k141_37_187) or (k141_33_174 and k141_33_95 and k141_33_97) or (k141_33_201 and k141_33_203 and k141_33_94) or (k141_33_203 and k141_33_94 and k141_37_187) or (k141_33_233 and k141_38_78 and k141_38_79 and k141_38_80 and k141_38_81).
- H+ [periplasm] + L-Histidine [periplasm] -> H+ [cytosol] + L-Histidine [cytosol]. L-histidine reversible transport via proton symport (periplasm), encoded by k141_38_96.
- H+ [periplasm] + Hypoxanthine [periplasm] -> H+ [cytosol] + Hypoxanthine [cytosol]. Hypoxanthine transport in via proton symport (periplasm), encoded by k141_36_113.
- Hypoxanthine [periplasm] <-> Hypoxanthine [cytosol]. Hypoxanthine transport (periplasm), encoded by k141_36_113.
- H+ [periplasm] + L-Idonate [periplasm] -> H+ [cytosol] + L-Idonate [cytosol]. L-idonate transport via proton symport, reversible (periplasm) (EC 3.6.3), encoded by k141_36_27.
- ATP [cytosol] + H2O [cytosol] + L-Isoleucine [periplasm] -> ADP [cytosol] + H+ [cytosol] + L-Isoleucine [cytosol] + Phosphate [cytosol]. L-isoleucine transport via ABC system (periplasm), encoded by (k141_33_174 and k141_33_95 and k141_33_97) or (k141_33_229 and k141_33_230 and k141_33_231 and k141_33_232).
- ATP [cytosol] + H2O [cytosol] + L-Leucine [periplasm] -> ADP [cytosol] + H+ [cytosol] + L-Leucine [cytosol] + Phosphate [cytosol]. L-leucine transport via ABC system (periplasm), encoded by (k141_33_174 and k141_33_95 and k141_33_97) or (k141_33_229 and k141_33_230 and k141_33_231 and k141_33_232) or (k141_33_233 and k141_38_78 and k141_38_79 and k141_38_80 and k141_38_81).
- ATP [cytosol] + H2O [cytosol] + L-Lysine [periplasm] -> ADP [cytosol] + H+ [cytosol] + L-Lysine [cytosol] + Phosphate [cytosol]. L-lysine transport via ABC system (periplasm) (EC 3.6.3.21), encoded by k141_33_201 or (k141_33_175 and k141_33_97) or (k141_33_201 and k141_33_94) or (k141_33_201 and k141_33_99) or (k141_33_94 and k141_37_187) or (k141_33_96 and k141_37_187) or (k141_33_201 and k141_33_202 and k141_33_96) or (k141_33_172 and k141_33_173 and k141_33_175 and k141_33_94).
- H+ [periplasm] + L-Lysine [periplasm] -> H+ [cytosol] + L-Lysine [cytosol]. L-lysine transport in via proton symport (periplasm), encoded by k141_22_31.
- ATP [cytosol] + H2O [cytosol] + Maltohexaose [periplasm] -> ADP [cytosol] + H+ [cytosol] + Maltohexaose [cytosol] + Phosphate [cytosol]. Maltohexaose transport via ABC system (periplasm), encoded by (k141_35_16 and k141_9_28 and k141_9_3) or (k141_9_28 and k141_9_3 and k141_9_34).
- ATP [cytosol] + H2O [cytosol] + Maltose [periplasm] -> ADP [cytosol] + H+ [cytosol] + Maltose [cytosol] + Phosphate [cytosol]. Maltose transport via ABC system (periplasm) (EC 3.6.3.19), encoded by (k141_35_16 and k141_9_28 and k141_9_3) or (k141_9_28 and k141_9_3 and k141_9_34).
- Maltose [periplasm] + Phosphoenolpyruvate [cytosol] -> Maltose 6'-phosphate [cytosol] + Pyruvate [cytosol]. Maltose transport via PEP:Pyr PTS (periplasm), encoded by k141_8_16.
- D-Mannose [periplasm] + Phosphoenolpyruvate [cytosol] -> D-Mannose 6-phosphate [cytosol] + Pyruvate [cytosol]. D-mannose transport via PEP:Pyr PTS (periplasm), encoded by k141_8_16.
- Methanol [periplasm] <-> Methanol [cytosol]. Methanol reversible transport via diffusion (periplasm), spontaneous (no gene).
- ATP [cytosol] + H2O [cytosol] + D-Methionine [periplasm] -> ADP [cytosol] + H+ [cytosol] + D-Methionine [cytosol] + Phosphate [cytosol]. D-methionine transport via ABC system (periplasm), encoded by (k141_34_110 and k141_34_111) or (k141_34_109 and k141_34_110 and k141_34_111).
- ATP [cytosol] + H2O [cytosol] + L-Methionine [periplasm] -> ADP [cytosol] + H+ [cytosol] + L-Methionine [cytosol] + Phosphate [cytosol]. L-methionine transport via ABC system (periplasm), encoded by (k141_34_110 and k141_34_111) or (k141_33_174 and k141_33_95 and k141_33_97) or (k141_34_109 and k141_34_110 and k141_34_111).
- H+ [periplasm] + Magnesium [periplasm] -> H+ [cytosol] + Magnesium [cytosol]. Magnesium transport in via proton symport (periplasm), encoded by k141_37_8.